Glycolysis / Gluconeogenesis in Aerococcus urinaehominis
Subsystem of 128944.3 (emmamglass/ProbioticsAndWomensHealth), a genome-scale metabolic model of Aerococcus urinaehominis. It holds 26 reactions and 36 genes.
The model file names no subsystems; reactions are grouped by the subsystem or pathway that their identifiers have in BiGG, VMH, KEGG or MetaCyc, so a group may be only a fragment of its pathway.
Gene identifiers with a prefix, such as auh:AWM75_01850, appear to be sequence matches in KEGG and can belong to other species.

- Protein N-pros-phosphohistidine + ALPHA-D-GLUCOSE <-> Protein histidine + 6-O-phosphonato-alpha-D-glucopyranose in the cytosol. Protein-N(pai)-phosphohistidine:sugar N(pai)-phosphotransferase (EC 2.7.1.69), encoded by auh:AWM75_01850 or auh:AWM75_01590.
- Ursin + Protein N-pros-phosphohistidine <-> Arbutin-6P + Protein histidine in the cytosol. Protein-N(pai)-phosphohistidine:sugar N(pai)-phosphotransferase (EC 2.7.1.69), encoded by psi:S70_17625 or vfm:VFMJ11_A1083 or auh:AWM75_01590.
- Arbutin-6P + H2O <-> Quinol + beta-D-Glucose 6-phosphate in the cytosol. Arbutin 6-phosphate glucohydrolase (EC 3.2.1.86), encoded by auh:AWM75_00480 or auh:AWM75_08505.
- D-glucose-6-phosphate <-> beta-D-Glucose 6-phosphate in the cytosol. Glucose-6-Phosphate Isomerase (EC 5.1.3.15, 5.3.1.9), encoded by eio:H9L01_02140 or auh:AWM75_06915.
- beta-D-Glucose 6-phosphate <-> D-fructose-6-phosphate in the cytosol. Glucose-6-Phosphate Isomerase (EC 5.3.1.9), encoded by eio:H9L01_02140 or auh:AWM75_06915.
- Salicin-6P + H2O <-> Saligenin + beta-D-Glucose 6-phosphate in the cytosol. Salicin 6-phosphate glucohydrolase (EC 3.2.1.86), encoded by auh:AWM75_00480 or auh:AWM75_08505.
- ATP + beta-D-Glucose <-> ADP + H+ + beta-D-Glucose 6-phosphate in the cytosol. Glucokinase (EC 2.7.1.1, 2.7.1.2), encoded by auh:AWM75_02420 or ljo:LJ_0195.
- Salicin + Protein N-pros-phosphohistidine <-> Salicin-6P + Protein histidine in the cytosol. Protein-N(pai)-phosphohistidine:sugar N(pai)-phosphotransferase (EC 2.7.1.69), encoded by psi:S70_17625 or vfm:VFMJ11_A1083 or auh:AWM75_01590.
- 6-O-phosphonato-alpha-D-glucopyranose <-> 6-O-phosphonato-beta-D-fructofuranose in the cytosol. RXN-6182 (EC 5.3.1.9), encoded by eio:H9L01_02140 or auh:AWM75_06915.
- 1,6-di-O-phosphonato-beta-D-fructofuranose + H2O <-> 6-O-phosphonato-beta-D-fructofuranose + Phosphate in the cytosol. D-fructose 1,6-diphosphatase (EC 3.1.3.11), encoded by auh:AWM75_01695.
- ATP + 6-O-phosphonato-beta-D-fructofuranose <-> ADP + H+ + 1,6-di-O-phosphonato-beta-D-fructofuranose in the cytosol. 6-phosphofructokinase (EC 2.7.1.11), encoded by auh:AWM75_06745.
- ATP + ALPHA-D-GLUCOSE <-> ADP + H+ + 6-O-phosphonato-alpha-D-glucopyranose in the cytosol. ATP:alpha-D-glucose 6-phosphotransferase (EC 2.7.1.1, 2.7.1.2), encoded by auh:AWM75_02420 or ljo:LJ_0195.
- Ethanol + NAD <-> NADH + H+ + Acetaldehyde in the cytosol. ALCOHOL-DEHYDROG-RXN (EC 1.1.1.1, 1.1.1.71), encoded by auh:AWM75_01495 or rpc:RPC_2974 or auh:AWM75_01675 or auh:AWM75_07975.
- H2O + NAD + Acetaldehyde <-> NADH + Acetate + 2 H+ in the cytosol. Aldehyde Dehydrogenase, Putative (Aldh) (EC 1.2.1.3, 1.2.1.5), encoded by hhd:HBHAL_1329 or auh:AWM75_04260.
- ATP + 3-Phosphoglycerate <-> 1,3-Bisphospho-D-glycerate + ADP in the cytosol. 3-PGK (EC 2.7.2.3), encoded by auh:AWM75_01745.
- NAD + Phosphate + Glyceraldehyde3-phosphate <-> NADH + H+ + 1,3-Bisphospho-D-glycerate in the cytosol. 3-phosphoglyceraldehyde dehydrogenase (EC 1.2.1.12, 1.2.1.59), encoded by auh:AWM75_01750.
- Dihydrolipoamide-E + NAD <-> Enzyme N6-(lipoyl)lysine + NADH + H+ in the cytosol. Enzyme N6-(Dihydrolipoyl)Lysine:Nad+ Oxidoreductase; Dihydrolipoyl Dehydrogenase (EC 1.8.1.4), encoded by auh:AWM75_02920.
- 3-Phosphoglycerate <-> 2-Phospho-D-glycerate in the cytosol. 2-Phospho-D-glycerate 2,3-phosphomutase (EC 5.4.2.1, 5.4.2.11, 5.4.2.12), encoded by auh:AWM75_01735 or auh:AWM75_00845.
- 2-Phospho-D-glycerate <-> H2O + Phosphoenolpyruvate in the cytosol. 14-3-2-protein (EC 4.2.1.11), encoded by auh:AWM75_01730.
- ADP + Phosphoenolpyruvate + H+ <-> ATP + Pyruvate in the cytosol. ATP:pyruvate 2-O-phosphotransferase (EC 2.7.1.40), encoded by auh:AWM75_06750 or auh:AWM75_00445.
- Pyruvate + TPP + H+ -> 2-Hydroxyethyl-ThPP + CO2 in the cytosol. pyruvate dehydrogenase E1 component alpha subunit (EC 1.2.4.1, 2.2.1.6, 4.1.1.1), encoded by auh:AWM75_02930 or auh:AWM75_02975 or auh:AWM75_02935 or auh:AWM75_02970.
- Lipoamide + 2-Hydroxyethyl-ThPP <-> TPP + S-Acetyldihydrolipoamide in the cytosol. 2-(alpha-Hydroxyethyl)thiamine diphosphate:lipoamide (EC 1.2.4.1), encoded by auh:AWM75_02930 or auh:AWM75_02935.
- Acetyl-CoA + Dihydrolipoamide <-> CoA + S-Acetyldihydrolipoamide in the cytosol. DIHYDLIPACETRANS-RXN (EC 2.3.1.12), encoded by auh:AWM75_02925.
- NAD + L-Lactate <-> NADH + Pyruvate + H+ in the cytosol. (S)-Lactate:NAD+ oxidoreductase (EC 1.1.1.27), encoded by auh:AWM75_03765 or auh:AWM75_03430.
- Glyceraldehyde3-phosphate <-> Glycerone-phosphate in the cytosol. Triosephosphate Isomerase (EC 5.3.1.1), encoded by auh:AWM75_01740.
- Glucose-1-phosphate <-> D-glucose-6-phosphate in the cytosol. Phosphoglucomutase (EC 5.4.2.2, 5.4.2.5), encoded by auh:AWM75_05250 or scou:SCORR_v1c07590.